Lactobacillus paracasei strain L9 (Tjmoutinho/Lactobacillus): genome-scale metabolic model of Lacticaseibacillus paracasei
File 1597.20.xml in the GitHub repository Tjmoutinho/Lactobacillus.

The model has 1114 reactions, 1158 metabolites and 629 genes. Metabolites by compartment: cytosol 1052, extracellular 106.
The model file names no subsystems; reactions are grouped by the subsystem or pathway that their identifiers have in BiGG, VMH, KEGG or MetaCyc, so a group may be only a fragment of its pathway.

Subsystems (reactions, genes):
- Reactions with no subsystem: 295, 223
- Transport: 113, 126
- Exchange and demand reactions: 107, 0
- Purine metabolism: 52, 39
- Pyrimidine metabolism: 45, 37
- Glycolysis / Gluconeogenesis: 22, 36
- Glycine, serine and threonine metabolism: 20, 21
- Pentose phosphate pathway: 18, 24
- Galactose metabolism: 15, 24
- Histidine metabolism: 15, 15
- Porphyrin and chlorophyll metabolism: 14, 3
- Valine, leucine and isoleucine degradation: 13, 5
- Alanine, aspartate and glutamate metabolism: 13, 14
- Amino sugar and nucleotide sugar metabolism: 13, 14
- Fatty acid biosynthesis: 12, 5
- Starch and sucrose metabolism: 11, 13
- Pantothenate and CoA biosynthesis: 11, 7
- Arginine and proline metabolism: 11, 9
- One carbon pool by folate: 11, 7
- Pyruvate metabolism: 11, 20
- Cysteine and methionine metabolism: 10, 12
- Glycerophospholipid metabolism: 10, 9
- Nicotinate and nicotinamide metabolism: 10, 10
- Pentose and glucuronate interconversions: 9, 13
- Terpenoid backbone biosynthesis: 9, 10
- Streptomycin biosynthesis: 8, 8
- Lysine biosynthesis: 8, 6
- Propanoate metabolism: 8, 11
- Vitamin B6 metabolism: 8, 6
- Fructose and mannose metabolism: 8, 12
- Peptidoglycan biosynthesis: 7, 5
- Thiamine metabolism: 7, 8
- Phenylalanine, tyrosine and tryptophan biosynthesis: 7, 9
- Glyoxylate and dicarboxylate metabolism: 7, 8
- Naphthalene degradation: 7, 3
- Ubiquinone and other terpenoid-quinone biosynthesis: 7, 6
- Primary bile acid biosynthesis: 6, 3
- Fatty acid elongation: 6, 1
- Inositol phosphate metabolism: 6, 6
- Anthocyanin biosynthesis: 6, 1
- Glutathione metabolism: 5, 6
- Sphingolipid metabolism: 4, 3
- Methane metabolism: 4, 8
- Atrazine degradation: 4, 2
- Retinol metabolism: 4, 3
- Folate biosynthesis: 4, 2
- Citrate cycle (TCA cycle): 3, 2
- beta-Alanine metabolism: 3, 4
- Glycerolipid metabolism: 3, 6
- Ascorbate and aldarate metabolism: 3, 3
- Taurine and hypotaurine metabolism: 3, 4
- Geraniol degradation: 3, 1
- Riboflavin metabolism: 3, 2
- Carbon fixation in photosynthetic organisms: 3, 5
- Chloroalkane and chloroalkene degradation: 3, 3
- Drug metabolism - cytochrome P450: 3, 2
- Butanoate metabolism: 3, 4
- Tryptophan metabolism: 3, 2
- D-Glutamine and D-glutamate metabolism: 3, 3
- Limonene and pinene degradation: 2, 1
- glycerol-3-phosphate to cytochrome bo oxidase electron transfer: 2, 1
- Phenylalanine metabolism: 2, 5
- Fatty Acid Degradation: 2, 3
- Steroid biosynthesis: 2, 1
- Arachidonic acid metabolism: 2, 1
- Ether lipid metabolism: 2, 1
- Polycyclic aromatic hydrocarbon degradation: 2, 1
- Lysine degradation: 2, 1
- D-Alanine metabolism: 2, 2
- Carotenoid biosynthesis: 2, 2
- Glycosphingolipid biosynthesis - ganglio series: 2, 2
- Benzoate degradation: 2, 2
- long-chain fatty acid activation: 2, 1
- Drug metabolism - other enzymes: 2, 2
- Tyrosine metabolism: 2, 4
- superpathway of chorismate metabolism: 2, 0
- Biosynthesis of siderophore group nonribosomal peptides: 1, 1
- S-adenosyl-L-methionine cycle I: 1, 1
- superpathway of purines degradation in plants: 1, 1
- (aminomethyl)phosphonate degradation: 1, 2
- Phosphonate and phosphinate metabolism: 1, 1
- pyruvate fermentation to opines: 1, 1
- fructan biosynthesis: 1, 2
- glycerol degradation I: 1, 2
- citrate lyase activation: 1, 1
- Clavulanic acid biosynthesis: 1, 1
- Synthesis and degradation of ketone bodies: 1, 1
- Lipoic acid metabolism: 1, 1
- succinoglycan biosynthesis: 1, 1
- Selenocompound metabolism: 1, 2
- superoxide radicals degradation: 1, 1
- Flavone and flavonol biosynthesis: 1, 1
- rubber biosynthesis: 1, 1
- Nitrogen metabolism: 1, 1
- sophoraflavanone G biosynthesis: 1, 1
- glycerol degradation V: 1, 3
- heterolactic fermentation: 1, 2
- ATP biosynthesis: 1, 5
- Lipopolysaccharide biosynthesis: 1, 1
- superpathway of methylglyoxal degradation: 1, 2
- dibenzothiophene desulfurization: 1, 2
- lactose degradation II: 1, 1
- Cyanoamino acid metabolism: 1, 1
- ophiobolin F biosynthesis: 1, 3
- Metabolism of xenobiotics by cytochrome P450: 1, 2
- vicianin bioactivation: 1, 1
- L-lysine biosynthesis V: 1, 1
- superpathway of cytosolic glycolysis (plants), pyruvate dehydrogenase and TCA cycle: 1, 1
- C5-Branched dibasic acid metabolism: 1, 1
- sedoheptulose bisphosphate bypass: 1, 2
- Polyketide sugar unit biosynthesis: 1, 1
- pentose phosphate pathway (oxidative branch) I: 1, 1
- 2'-deoxymugineic acid phytosiderophore biosynthesis: 1, 1
- superpathway of pentose and pentitol degradation: 1, 1
- poly(ribitol phosphate) wall teichoic acid biosynthesis I (B. subtilis): 1, 0
- enterobacterial common antigen biosynthesis: 1, 0

Biomass reaction GramPositiveBiomass auto biomass: 41.2914 ATP + 0.00793966 NAD + 0.00793966 NADP + 0.00793966 CoA + 0.00793966 FAD + 0.00793966 Pyridoxal phosphate + 0.00793966 S-Adenosyl-L-methionine + 0.261005 L-Glutamate + 0.00793966 Heme + 0.00793966 Mn2+ + 0.409331 Glycine + 0.00793966 Zn2+ + 0.267561 L-Alanine + 0.0424026 GTP + 0.323695 L-Lysine + 0.148326 L-Aspartate + 0.00793966 GSH + 0.00793966 Sulfate + 0.193398 L-Arginine + 0.0261242 CTP + 0.261005 L-Glutamine + 0.216753 L-Serine + 0.00793966 TPP + 0.00793966 Cu2+ + 0.113498 L-Methionine + 0.0282247 UTP + 0.00793966 Ca2+ + 0.0544956 L-Tryptophan + 0.176189 L-Phenylalanine + 41.257 H+ + 0.11104 L-Tyrosine + 0.056954 L-Cysteine + 0.00793966 Tetrahydrofolate + 0.00793966 Cl- + 0.34746 L-Leucine + 0.0144181 dATP + 0.00793966 Putrescine + 0.0819482 L-Histidine + 0.161028 L-Proline + 0.148326 L-Asparagine + 0.00793966 Co2+ + 0.307716 L-Valine + 0.186842 L-Threonine + 0.00793966 Calomide + 0.00793966 10-Formyltetrahydrofolate + 0.00793966 K+ + 0.00793966 Riboflavin + 0.0124563 dGTP + 0.00793966 Mg + 0.00793966 Spermidine + 0.270429 L-Isoleucine + 0.00793966 5-Methyltetrahydrofolate + 0.0124563 dCTP + 0.0144181 TTP + 0.00793966 Siroheme + 0.00180606 Bactoprenyl diphosphate + 0.00793966 Fe2+ + 0.00793966 fe3 + 0.00180606 tcam + 0.00793966 ACP + 0.00793966 2-Demethylmenaquinone 8 + 0.00793966 Menaquinone 8 + 0.00858713 phosphatidylethanolamine dioctadecanoyl + 0.00858713 Phosphatidylglycerol dioctadecanoyl + 0.00793966 Ubiquinone-8 + 0.00180606 Peptidoglycan polymer (n subunits) + 0.00180606 glycerol teichoic acid (n=45), linked, unsubstituted + 0.00180606 glycerol teichoic acid (n=45), linked, D-ala substituted + 0.00180606 glycerol teichoic acid (n=45), linked, glucose substituted + 0.00858713 Diisoheptadecanoylphosphatidylethanolamine + 0.00858713 Dianteisoheptadecanoylphosphatidylethanolamine + 0.00858713 Diisoheptadecanoylphosphatidylglycerol + 0.00858713 Dianteisoheptadecanoylphosphatidylglycerol + 0.00180606 Stearoyllipoteichoic acid (n=24), linked, unsubstituted + 0.00180606 Isoheptadecanoyllipoteichoic acid (n=24), linked, unsubstituted + 0.00180606 Anteisoheptadecanoyllipoteichoic acid (n=24), linked, unsubstituted + 0.00180606 Stearoyllipoteichoic acid (n=24), linked, glucose substituted + 0.00180606 Isoheptadecanoyllipoteichoic acid (n=24), linked, glucose substituted + 0.00180606 Anteisoheptadecanoyllipoteichoic acid (n=24), linked, glucose substituted + 0.00180606 Stearoyllipoteichoic acid (n=24), linked, N-acetyl-D-glucosamine + 0.00180606 Isoheptadecanoyllipoteichoic acid (n=24), linked, N-acetyl-D-glucosamine + 0.00180606 Anteisoheptadecanoyllipoteichoic acid (n=24), linked, N-acetyl-D-glucosamine + 0.00180606 Stearoyllipoteichoic acid (n=24), linked, D-alanine substituted + 0.00180606 Isoheptadecanoyllipoteichoic acid (n=24), linked, D-alanine substituted + 0.00180606 Anteisoheptadecanoyllipoteichoic acid (n=24), linked, D-alanine substituted + 0.00858713 Stearoylcardiolipin (B. subtilis) + 0.00858713 Isoheptadecanoylcardiolipin (B. subtilis) + 0.00858713 Anteisoheptadecanoylcardiolipin (B. subtilis) + Protein biosynthesis + DNA replication + RNA transcription => 45.354 H2O + 41.257 ADP + 41.2491 Phosphate + 0.184895 PPi + 0.00793966 Dimethylbenzimidazole + 0.00793966 Cobinamide + Biomass + 0.00793966 apo-ACP + 0.00722423 Peptidoglycan polymer (n-1 subunits)